One subsystem of EMBL GEMs Erythrobacter litoralis DSM 8509, a genome-scale metabolic model of Erythrobacter litoralis DSM 8509: 51 reactions and 31 genes.
The model file names no subsystems; reactions are grouped by the subsystem or pathway that their identifiers have in BiGG, VMH, KEGG or MetaCyc, so a group may be only a fragment of its pathway.

reaction | equation | compartment | EC | gene rule | PMID
Acyl-CoA dehydrogenase (butanoyl-CoA) | Butanoyl-CoA + FAD <=> Crotonoyl-CoA + FADH2 | cytosol | 1.3.99.3 | WP_034901414.1 or WP_034905969.1 or WP_034906122.1 or WP_034906267.1 or WP_034906314.1 | -
3-hydroxyacyl-CoA dehydratase (3-hydroxybutanoyl-CoA) | (S)-3-Hydroxybutanoyl-CoA <=> Crotonoyl-CoA + H2O | cytosol | 4.2.1.55 | WP_034902042.1 or WP_034902503.1 or WP_034902861.1 or WP_034903409.1 or WP_034904714.1 or WP_034906277.1 or WP_034906842.1 | -
Acyl-CoA dehydrogenase (hexanoyl-CoA) | FAD + Hexanoyl-CoA (n-C6:0CoA) <=> FADH2 + Trans-Hex-2-enoyl-CoA | cytosol | 1.3.99.3 | WP_034901414.1 or WP_034905969.1 or WP_034906122.1 or WP_034906267.1 or WP_034906314.1 | -
3-hydroxyacyl-CoA dehydratase (3-hydroxyhexanoyl-CoA) | (S)-3-Hydroxyhexanoyl-CoA <=> H2O + Trans-Hex-2-enoyl-CoA | cytosol | 4.2.1.74 | WP_034902503.1 or WP_034902861.1 or WP_034903409.1 or WP_034904714.1 or WP_034906277.1 or WP_034906842.1 | -
Acyl-CoA dehydrogenase (octanoyl-CoA) | FAD + Octanoyl-CoA (n-C8:0CoA) <=> FADH2 + Trans-Oct-2-enoyl-CoA | cytosol | 1.3.99.3 | WP_034901414.1 or WP_034905969.1 or WP_034906122.1 or WP_034906267.1 or WP_034906314.1 | -
3-hydroxyacyl-CoA dehydratase (3-hydroxyoctanoyl-CoA) | (S)-3-Hydroxyoctanoyl-CoA <=> H2O + Trans-Oct-2-enoyl-CoA | cytosol | 4.2.1.74 | WP_034902503.1 or WP_034902861.1 or WP_034903409.1 or WP_034904714.1 or WP_034906277.1 or WP_034906842.1 | -
Acyl-CoA dehydrogenase (dodecanoyl-CoA) | Dodecanoyl-CoA (n-C12:0CoA) + FAD => Trans-Dodec-2-enoyl-CoA + FADH2 | cytosol | 1.3.99.3 | WP_034901414.1 or WP_034905969.1 or WP_034906122.1 or WP_034906267.1 or WP_034906314.1 | -
3-hydroxyacyl-CoA dehydratase (3-hydroxydodecanoyl-CoA) | (S)-3-Hydroxydodecanoyl-CoA <=> Trans-Dodec-2-enoyl-CoA + H2O | cytosol | 4.2.1.74 | WP_034902503.1 or WP_034902861.1 or WP_034903409.1 or WP_034904714.1 or WP_034906277.1 or WP_034906842.1 | -
Acyl-CoA dehydrogenase (tetradecanoyl-CoA) | FAD + Tetradecanoyl-CoA (n-C14:0CoA) <=> FADH2 + Trans-Tetradec-2-enoyl-CoA | cytosol | 1.3.99.3 | WP_034901414.1 or WP_034905969.1 or WP_034906122.1 or WP_034906267.1 or WP_034906314.1 | -
3-cis-2-trans-enoyl-CoA isomerase | Tetradecenoyl-CoA (n-C14:1CoA) <=> Trans-Tetradec-2-enoyl-CoA | cytosol | 5.3.3.8 | WP_034902503.1 or WP_034902861.1 or WP_034903409.1 or WP_034904714.1 or WP_034906842.1 or WP_051697870.1 | -
3-hydroxyacyl-CoA dehydratase (3-hydroxytetradecanoyl-CoA) | (S)-3-Hydroxytetradecanoyl-CoA <=> H2O + Trans-Tetradec-2-enoyl-CoA | cytosol | 4.2.1.74 | WP_034902503.1 or WP_034902861.1 or WP_034903409.1 or WP_034904714.1 or WP_034906277.1 or WP_034906842.1 | -
Acyl-CoA dehydrogenase (octadecanoyl-CoA) | FAD + Stearoyl-CoA (n-C18:0CoA) <=> FADH2 + Trans-Octadec-2-enoyl-CoA | cytosol | - | WP_034901414.1 or WP_034905969.1 or WP_034906122.1 or WP_034906267.1 or WP_034906314.1 | -
3-cis-2-trans-enoyl-CoA isomerase | Octadecenoyl-CoA (n-C18:1CoA) <=> Trans-Octadec-2-enoyl-CoA | cytosol | 5.3.3.8 | WP_034902503.1 or WP_034902861.1 or WP_034903409.1 or WP_034904714.1 or WP_034906842.1 or WP_051697870.1 | -
3-hydroxyacyl-CoA dehydratase (3-hydroxyoctadecanoyl-CoA) | (S)-3-Hydroxyoctadecanoyl-CoA <=> H2O + Trans-Octadec-2-enoyl-CoA | cytosol | 4.2.1.134 | WP_034902503.1 or WP_034902861.1 or WP_034903409.1 or WP_034904714.1 or WP_034906842.1 | -
3-cis-2-trans-enoyl-CoA isomerase | Hexadecenoyl-CoA (n-C16:1CoA) <=> Trans-Hexadec-2-enoyl-CoA | cytosol | 5.3.3.8 | WP_034902503.1 or WP_034902861.1 or WP_034903409.1 or WP_034904714.1 or WP_034906842.1 or WP_051697870.1 | -
Acyl-CoA dehydrogenase (hexadecanoyl-CoA) | FAD + Palmitoyl-CoA (n-C16:0CoA) <=> FADH2 + Trans-Hexadec-2-enoyl-CoA | cytosol | 1.3.99.3 | WP_034901414.1 or WP_034905969.1 or WP_034906122.1 or WP_034906267.1 or WP_034906314.1 | -
3-hydroxyacyl-CoA dehydratase (3-hydroxyhexadecanoyl-CoA) | (S)-3-Hydroxyhexadecanoyl-CoA <=> H2O + Trans-Hexadec-2-enoyl-CoA | cytosol | 4.2.1.74 | WP_034902503.1 or WP_034902861.1 or WP_034903409.1 or WP_034904714.1 or WP_034906277.1 or WP_034906842.1 | -
Acetyl-CoA C-acetyltransferase | 2 Acetyl-CoA <=> Acetoacetyl-CoA + CoA | cytosol | 2.3.1.9 | WP_034902345.1 or WP_034902377.1 or WP_034903403.1 or WP_034905840.1 or WP_034906844.1 | -
3-hydroxyacyl-CoA dehydrogenase (acetoacetyl-CoA) | Acetoacetyl-CoA + H+ + NADH <=> (S)-3-Hydroxybutanoyl-CoA + NAD+ | cytosol | 1.1.1.35 | WP_034905631.1 | -
3-hydroxyacyl-CoA dehydrogenase (acetoacetyl-CoA) | (S)-3-Hydroxybutanoyl-CoA + NAD+ => Acetoacetyl-CoA + H+ + NADH | cytosol | 1.1.1.35 | WP_034903406.1 or WP_034904714.1 or WP_051697870.1 | -
3-ketoacyl-CoA thiolase | Acetoacetyl-CoA + CoA => 2 Acetyl-CoA | cytosol | 2.3.1.9 | WP_034903403.1 or WP_034904679.1 | -
Acetyl-CoA C-acyltransferase (butanoyl-CoA) (r) | Acetyl-CoA + Butanoyl-CoA <=> 3-Oxohexanoyl-CoA + CoA | cytosol | 2.3.1.9 | WP_034902345.1 or WP_034903403.1 or WP_034906844.1 | -
3-hydroxyacyl-CoA dehydrogenase (3-oxohexanoyl-CoA) | 3-Oxohexanoyl-CoA + H+ + NADH <=> (S)-3-Hydroxyhexanoyl-CoA + NAD+ | cytosol | 1.1.1.35 | WP_034905631.1 | -
3-hydroxyacyl-CoA dehydrogenase (3-oxohexanoyl-CoA) | (S)-3-Hydroxyhexanoyl-CoA + NAD+ => 3-Oxohexanoyl-CoA + H+ + NADH | cytosol | 1.1.1.35 | WP_034903406.1 or WP_034904714.1 or WP_051697870.1 | -
Acetyl-CoA C-acyltransferase (hexanoyl-CoA) (r) | Acetyl-CoA + Hexanoyl-CoA (n-C6:0CoA) <=> 3-Oxooctanoyl-CoA + CoA | cytosol | 2.3.1.9 | WP_034903403.1 or WP_034906844.1 | -
3-hydroxyacyl-CoA dehydrogenase (3-oxooctanoyl-CoA) | 3-Oxooctanoyl-CoA + H+ + NADH <=> (S)-3-Hydroxyoctanoyl-CoA + NAD+ | cytosol | 1.1.1.35 | WP_034905631.1 | -
3-hydroxyacyl-CoA dehydrogenase (3-oxooctanoyl-CoA) | (S)-3-Hydroxyoctanoyl-CoA + NAD+ => 3-Oxooctanoyl-CoA + H+ + NADH | cytosol | 1.1.1.35 | WP_034903406.1 or WP_034904714.1 or WP_051697870.1 | -
Acetyl-CoA C-acyltransferase (octanoyl-CoA) (r) | Acetyl-CoA + Octanoyl-CoA (n-C8:0CoA) <=> 3-Oxodecanoyl-CoA + CoA | cytosol | 2.3.1.9 | WP_034903403.1 or WP_034906844.1 | -
3-hydroxyacyl-CoA dehydrogenase (3-oxodecanoyl-CoA) | 3-Oxodecanoyl-CoA + H+ + NADH <=> (S)-3-Hydroxydecanoyl-CoA + NAD+ | cytosol | 1.1.1.35 | WP_034905631.1 | -
3-hydroxyacyl-CoA dehydratase (3-hydroxydecanoyl-CoA) | (S)-3-Hydroxydecanoyl-CoA <=> Trans-Dec-2-enoyl-CoA + H2O | cytosol | 4.2.1.74 | WP_034902503.1 or WP_034902861.1 or WP_034903409.1 or WP_034904714.1 or WP_034906277.1 or WP_034906842.1 | -
Acyl-CoA dehydrogenase (decanoyl-CoA) | Decanoyl-CoA (n-C10:0CoA) + FAD <=> Trans-Dec-2-enoyl-CoA + FADH2 | cytosol | 1.3.99.3 | WP_034901414.1 or WP_034905969.1 or WP_034906122.1 or WP_034906267.1 or WP_034906314.1 | -
3-hydroxyacyl-CoA dehydrogenase (3-oxodecanoyl-CoA) | (S)-3-Hydroxydecanoyl-CoA + NAD+ => 3-Oxodecanoyl-CoA + H+ + NADH | cytosol | 1.1.1.35 | WP_034903406.1 or WP_034904714.1 or WP_051697870.1 | -
Acetyl-CoA C-acyltransferase (dodecanoyl-CoA) (r) | Acetyl-CoA + Dodecanoyl-CoA (n-C12:0CoA) <=> 3-Oxotetradecanoyl-CoA + CoA | cytosol | 2.3.1.9 | WP_034903403.1 or WP_034906844.1 | -
3-hydroxyacyl-CoA dehydrogenase (3-oxotetradecanoyl-CoA) | 3-Oxotetradecanoyl-CoA + H+ + NADH <=> (S)-3-Hydroxytetradecanoyl-CoA + NAD+ | cytosol | 1.1.1.35 | WP_034905631.1 | -
3-hydroxyacyl-CoA dehydrogenase (3-oxotetradecanoyl-CoA) | (S)-3-Hydroxytetradecanoyl-CoA + NAD+ => 3-Oxotetradecanoyl-CoA + H+ + NADH | cytosol | 1.1.1.35 | WP_034903406.1 or WP_034904714.1 or WP_051697870.1 | -
Acetyl-CoA C-acyltransferase (tetradecanoyl-CoA) (r) | Acetyl-CoA + Tetradecanoyl-CoA (n-C14:0CoA) <=> 3-Oxohexadecanoyl-CoA + CoA | cytosol | 2.3.1.9 | WP_034903403.1 or WP_034906844.1 | -
3-hydroxyacyl-CoA dehydrogenase (3-oxohexadecanoyl-CoA) | 3-Oxohexadecanoyl-CoA + H+ + NADH <=> (S)-3-Hydroxyhexadecanoyl-CoA + NAD+ | cytosol | 1.1.1.35 | WP_034905631.1 | -
3-hydroxyacyl-CoA dehydrogenase (3-oxohexadecanoyl-CoA) | (S)-3-Hydroxyhexadecanoyl-CoA + NAD+ => 3-Oxohexadecanoyl-CoA + H+ + NADH | cytosol | 1.1.1.35 | WP_034903406.1 or WP_034904714.1 or WP_051697870.1 | -
Acetyl-CoA acyltransferase (hexadecanoyl-CoA), (r) | 3-Oxooctadecanoyl-CoA + CoA <=> Acetyl-CoA + Palmitoyl-CoA (n-C16:0CoA) | cytosol | - | WP_034903403.1 or WP_034906844.1 | -
Acetyl-CoA carboxylase | Acetyl-CoA + ATP + Bicarbonate => ADP + H+ + Malonyl-CoA + Phosphate | cytosol | 6.4.1.2 | WP_034900774.1 and WP_034901092.1 and WP_034904892.1 and WP_051697517.1 | -
Malonyl-CoA-ACP transacylase | Acyl carrier protein + Malonyl-CoA <=> CoA + Malonyl-[acyl-carrier protein] | cytosol | 2.3.1.86 | WP_034904825.1 | -
Beta-ketoacyl-ACP synthase | Acetyl-ACP + H+ + Malonyl-[acyl-carrier protein] => Acyl carrier protein + Acetoacetyl-ACP + CO2 | cytosol | 2.3.1.86 | WP_034900835.1 or WP_034900914.1 or WP_034903905.1 | -
Acetyl-CoA ACP transacylase | Acyl carrier protein + Acetyl-CoA <=> Acetyl-ACP + CoA | cytosol | 2.3.1.86 | WP_034900835.1 or WP_034900914.1 or WP_034903905.1 or (WP_010412439.1 and WP_034903905.1) | -
Beta-ketoacyl-ACP synthase (2) | Acetyl-CoA + H+ + Malonyl-[acyl-carrier protein] => Acetoacetyl-ACP + CO2 + CoA | cytosol | 2.3.1.180 | WP_034900835.1 or WP_034900914.1 or WP_034903905.1 | -
3-hydroxy-myristoyl-ACP synthesis | Dodecanoyl-ACP (n-C12:0ACP) + 2 H+ + Malonyl-[acyl-carrier protein] + NADPH => (R)-3-Hydroxytetradecanoyl-[acyl-carrier protein] + Acyl carrier protein + CO2 + NADP+ | cytosol | - | WP_034900914.1 and WP_034904822.1 | -
Malonyl-ACP decarboxylase | H+ + Malonyl-[acyl-carrier protein] => Acetyl-ACP + CO2 | cytosol | 4.1.1.87 | WP_034900835.1 or WP_034900914.1 or WP_034903905.1 | -
Acetyl-CoA C-acyltransferase (decanoyl-CoA) (r) | 3-Oxododecanoyl-CoA + CoA => Acetyl-CoA + Decanoyl-CoA (n-C10:0CoA) | cytosol | 2.3.1.9 | WP_034903403.1 or WP_034906844.1 | -
3-hydroxyacyl-CoA dehydrogenase (3-oxododecanoyl-CoA) | 3-Oxododecanoyl-CoA + H+ + NADH <=> (S)-3-Hydroxydodecanoyl-CoA + NAD+ | cytosol | 1.1.1.35 | WP_034905631.1 | -
3-hydroxyacyl-CoA dehydrogenase (3-oxododecanoyl-CoA) | (S)-3-Hydroxydodecanoyl-CoA + NAD+ => 3-Oxododecanoyl-CoA + H+ + NADH | cytosol | 1.1.1.35 | WP_034903406.1 or WP_034904714.1 or WP_051697870.1 | -
3-hydroxyacyl-CoA dehydrogenase (3-oxooctadecanoyl-CoA), peroxisomal | 3-Oxooctadecanoyl-CoA + H+ + NADH <=> (S)-3-Hydroxyoctadecanoyl-CoA + NAD+ | cytosol | 1.1.1.35 | WP_034905631.1 | -
3-hydroxyacyl-CoA dehydrogenase (3-oxooctadecanoyl-CoA) | (S)-3-Hydroxyoctadecanoyl-CoA + NAD+ => 3-Oxooctadecanoyl-CoA + H+ + NADH | cytosol | 1.1.1.35 | WP_034904714.1 or WP_051697870.1 | -

Subsystem: Membrane Lipid Metabolism